Cysteine metabolism in Chlamydomonas reinhardtii
Subsystem of iCre1355_hetero (FarukEfe/McMasterU-iGEM-2025-Modelling), a genome-scale metabolic model of Chlamydomonas reinhardtii. It holds 15 reactions and 21 genes.

1. cystathionine beta-lyase, cystine (CTINBL), EC 4.4.1.1, 4.4.1.8, 4.4.1.
   L-Cystine + H2O => Pyruvate + Ammonium + Thiocysteine  (chloroplast)
   Genes: Cre16.g669550.t1.2

2. cystathionine beta-lyase (CYSTBL), EC 4.4.1.1, 4.4.1.28, 4.4.1.8
   Hydrogen sulfide + Pyruvate + Ammonium + H+ => L-Cysteine + H2O  (chloroplast)
   Genes: Cre16.g669550.t1.2

3. cysteine dioxygenase (CYSDO), EC 1.13.11.20
   L-Cysteine + O2 => 3-Sulfino-L-alanine + H+  (chloroplast)
   Genes: Cre03.g163950.t1.1 or Cre03.g174400.t1.2

4. aspartate aminotransferase, glutamate forming (AATG), EC 2.6.1.1
   3-Sulfino-L-alanine + 2-Oxoglutarate => 3-Sulfinopyruvate + L-Glutamate  (chloroplast)
   Genes: Cre02.g097900.t1.2 or Cre09.g387726.t1.1 or Cre02.g147302.t1.1

5. aspartate aminotransferase, cysteate forming (AATC), EC 2.6.1.1
   L-Cysteate + 2-Oxoglutarate <=> 3-Sulfopyruvate + L-Glutamate  (chloroplast)
   Genes: Cre02.g097900.t1.2 or Cre09.g387726.t1.1 or Cre02.g147302.t1.1

6. aspartate aminotransferase, cysteine forming, mitochondria (CYSAT), EC 2.6.1.1, 2.6.1.3
   Mercaptopyruvate + L-Glutamate => L-Cysteine + 2-Oxoglutarate  (chloroplast)
   Genes: Cre02.g097900.t1.2 or Cre09.g387726.t1.1 or Cre06.g257950.t1.2

7. serine O-acetyltransferase (SAT), EC 2.3.1.30
   L-Serine + Acetyl-CoA => O-Acetyl-L-serine + Coenzyme A  (chloroplast)
   Genes: Cre17.g713850.t1.1 or Cre10.g466750.t1.1 or Cre10.g466750.t2.1

8. cysteine synthase (CYSS), EC 2.5.1.47, 2.5.1.65
   O-Acetyl-L-serine + Hydrogen sulfide => L-Cysteine + Acetate  (chloroplast)
   Genes: Cre16.g664250.t1.2 or Cre16.g685550.t1.2 or Cre03.g172850.t1.2 or Cre08.g367600.t1.2

9. cysteine synthase, thioredoxin (CYSS_trdrd), EC 2.5.1.47, 2.5.1.49, 4.2.99.8
   O-Acetyl-L-serine + Thiosulfate + Reduced thioredoxin => L-Cysteine + HSO3- + Oxidized thioredoxin + Acetate + H+  (chloroplast)
   Genes: (Cre01.g066552.t1.1 or Cre05.g243050.t1.2 or Cre10.g446100.t1.2) and (Cre08.g367600.t1.2 or Cre16.g664250.t1.2 or Cre03.g172850.t1.2 or Cre16.g685550.t1.2)

10. serine O-acetyltransferase, mitochondria (SATm), EC 2.3.1.30
   L-Serine + Acetyl-CoA => O-Acetyl-L-serine + Coenzyme A  (mitochondria)
   Genes: Cre17.g713850.t1.1 or Cre10.g466750.t1.1 or Cre10.g466750.t2.1

11. aspartate aminotransferase, cysteate forming, mitochondria (AATCm)
   L-Cysteate + 2-Oxoglutarate <=> 3-Sulfopyruvate + L-Glutamate  (mitochondria)
   Genes: Cre02.g097900.t1.2 or Cre09.g387726.t1.1 or Cre06.g257950.t1.2 or Cre02.g147302.t1.1

12. aspartate aminotransferase, cysteine forming (CYSATm), EC 2.6.1.1, 2.6.1.3
   Mercaptopyruvate + L-Glutamate => L-Cysteine + 2-Oxoglutarate  (mitochondria)
   Genes: Cre02.g097900.t1.2 or Cre09.g387726.t1.1

13. aspartate aminotransferase, glutamate forming, mitochondria (AATGm), EC 2.6.1.1
   3-Sulfino-L-alanine + 2-Oxoglutarate => 3-Sulfinopyruvate + L-Glutamate  (mitochondria)
   Genes: Cre02.g097900.t1.2 or Cre09.g387726.t1.1 or Cre06.g257950.t1.2 or Cre02.g147302.t1.1

14. cysteine---tRNA ligase (CYSTL)
   ATP + L-Cysteine + tRNA(Cys) => AMP + Diphosphate + L-Cysteinyl-tRNA(Cys) + H+  (cytosol)
   Genes: Cre03.g169850.t1.2 or Cre01.g069472.t1.1

15. Cysteine-tRNA aminoacylhydrolase (CYSTAH)
   L-Cysteinyl-tRNA(Cys) + H2O => L-Cysteine + tRNA(Cys)  (cytosol)
   Genes: Cre17.g747297.t1.1 or Cre02.g076600.t1.2